One subsystem of AGORA2 Dorea sp D27, a genome-scale metabolic model of Dorea sp D27, version 2.01: 8 reactions and 7 genes.

- L-arabinitol + Nicotinamide adenine dinucleotide phosphate <-> L-arabinose + proton + Nicotinamide adenine dinucleotide phosphate - reduced in the cytosol. L-arabinitol:NADP oxidoreductase (EC 1.1.1.21), encoded by HMPREF0980_RS03355.
- L-arabinose <-> L-Ribulose in the cytosol. L-arabinose isomerase (EC 5.3.1.4), encoded by HMPREF0980_RS08680.
- 2-Dehydro-3-deoxy-D-gluconate + Nicotinamide adenine dinucleotide <-> 2,5-Diketo-3-deoxy-D-gluconate + proton + Nicotinamide adenine dinucleotide - reduced in the cytosol. 2-deoxy-D-gluconate 3-dehydrogenase, encoded by HMPREF0980_RS01275.
- 2-Deoxy-D-gluconate + Nicotinamide adenine dinucleotide <-> 3-Dehydro-2-deoxy-D-gluconate + proton + Nicotinamide adenine dinucleotide - reduced in the cytosol. 2-deoxy-D-gluconate 3-dehydrogenase, encoded by HMPREF0980_RS01275.
- L-Ribulose 5-phosphate <-> L-Xylulose 5-phosphate in the cytosol. L-ribulose-5-phosphate 3-epimerase (EC 5.1.3.22, 5.-.-.-), encoded by HMPREF0980_RS08135.
- D-ribulose -> D-Arabinose in the cytosol. Ribulose isomerase, irreversible (EC 5.3.1.3), encoded by HMPREF0980_RS08725.
- L-Ribulose 5-phosphate <-> D-xylulose 5-phosphate(2-) in the cytosol. L-ribulose-phosphate 4-epimerase (EC 5.1.3.4), encoded by HMPREF0980_RS08110.
- ATP + L-xylulose <-> ADP + proton + L-Xylulose 1-phosphate in the cytosol. Rhamnulokinase (EC 2.7.1.5), encoded by HMPREF0980_RS09890.

Subsystem: Pentose and glucuronate interconversions